Model Exported from COBRA Toolbox (CarolinSchulte/bacteroid-metabolism): Polyphosphate
Organism: an organism or community that the file does not name
4 reactions and 3 genes.

1. pyrophosphatase, EC 3.6.1.1
   H2O + PPi => 2 Phosphate + H+  (cytosol_0)
   Genes: RL_RS23210
   Note: Ppa identified in bacteroid proteome, gene essential for growth on complete media according to Wheatley et al. 2020

2. polyphosphate kinase - reaction 1, EC 2.7.4.1
   ATP + PPi <=> ADP + H+ + Triphosphate  (cytosol_0)
   Genes: RL_RS08285
   Note: Ppk identified in bacteroid proteome

3. exopolyphosphatase, EC 3.6.1.25
   H2O + Triphosphate => Phosphate + PPi  (cytosol_0)
   Genes: RL_RS08290
   Note: ppx essential for symbiosis formation according to Wheatley et al. 2020

4. polyphosphate kinase - reaction 2, EC 2.7.4.1
   ATP + Phosphate => ADP + PPi  (cytosol_0)
   Genes: RL_RS08285
   Note: Ppk identified in bacteroid proteome

Genes: RL_RS23210, RL_RS08285, RL_RS08290